Path2Models BMID000000141420: One carbon pool by folate
Organism: Pseudonocardia dioxanivorans (strain ATCC 55486 / DSM 44775 / JCM 13855 / CB1190)
22 reactions and 49 genes.
The model assigns no subsystems; reactions are grouped by the KEGG pathway of their KEGG reaction, so a group may be only a fragment of its pathway. Arrows are two-way because the pipeline did not curate directions.

reaction | equation | compartment | EC | gene rule | PMID
5,10-methylenetetrahydrofolate,NADPH:dUMP C-methyltransferase | H(+) + (6R)-5,10-methylenetetrahydrofolate + dUMP + NADPH <-> dTMP + NADP(+) + (6S)-5,6,7,8-tetrahydrofolate | intracellular | 2.1.1.148 | Psed_4654 or MetaCyc_GHMF_4697_MONOMER | -
5,10-Methylenetetrahydrofolate:dUMP C-methyltransferase | (6R)-5,10-methylenetetrahydrofolate + dUMP <-> dTMP + dihydrofolate(2-) | intracellular | 2.1.1.45 | - | -
5,6,7,8-tetrahydrofolate:NADP+ oxidoreductase | H(+) + dihydrofolate(2-) + NADPH <-> NADP(+) + (6S)-5,6,7,8-tetrahydrofolate | intracellular | 1.5.1.3 | - | -
5-methyltetrahydrofolate:NADP+ oxidoreductase | H(+) + (6R)-5,10-methylenetetrahydrofolate + NADPH <-> 5-methyltetrahydrofolate(2-) + NADP(+) | intracellular | 1.5.1.20, 1.7.99.5 | Psed_2104 or Psed_2785 | -
5-Methyltetrahydrofolate:L-homocysteine S-methyltransferase | L-methionine zwitterion + (6S)-5,6,7,8-tetrahydrofolate <-> homocysteine zwitterion + 5-methyltetrahydrofolate(2-) | intracellular | 2.1.1.13, 2.1.1.14 | Psed_3326 or Psed_0126 or Psed_2102 or Psed_2107 or Psed_2533 or Psed_2853 or Psed_3702 or Psed_6440 or MetaCyc_GHMF_2141_MONOMER or MetaCyc_GHMF_3362_MONOMER | -
5-methyltetrahydrofolate:NAD+ oxidoreductase | H(+) + NADH(2-) + (6R)-5,10-methylenetetrahydrofolate <-> 5-methyltetrahydrofolate(2-) + NAD(+) | intracellular | 1.5.1.20 | Psed_2104 or Psed_2785 or MetaCyc_GHMF_2138_MONOMER or MetaCyc_GHMF_2455_MONOMER or MetaCyc_GHMF_5395_MONOMER or MetaCyc_GHMF_2820_MONOMER | -
5-methyltetrahydrofolate:ferredoxin oxidoreductase | 2 H(+) + 2 reduced ferredoxin + (6R)-5,10-methylenetetrahydrofolate <-> 2 oxidized ferredoxin + 5-methyltetrahydrofolate(2-) | intracellular | 1.5.7.1 | Psed_2104 or Psed_2785 or MetaCyc_GHMF_2138_MONOMER or MetaCyc_GHMF_2455_MONOMER or MetaCyc_GHMF_5395_MONOMER | -
Trimethylsulfonium:tetrahydrofolate N-methyltransferase | H(+) + 5-methyltetrahydrofolate(2-) + dimethyl sulfide <-> trimethylsulfonium + (6S)-5,6,7,8-tetrahydrofolate | intracellular | 2.1.1.19 | - | -
10-Formyltetrahydrofolate:5'-phosphoribosylglycinamide formyltransferase | H(+) + N(2)-formyl-N(1)-(5-phospho-D-ribosyl)glycinamide(2-) + (6S)-5,6,7,8-tetrahydrofolate <-> 10-formyltetrahydrofolate(2-) + N(1)-(5-phospho-D-ribosyl)glycinamide(1-) | intracellular | 2.1.2.2 | Psed_3413 or Psed_5328 or Psed_1447 or Psed_5327 or MetaCyc_GHMF_5378_MONOMER | -
10-Formyltetrahydrofolate:5'-phosphoribosyl-5-amino-4-imidazolecarboxamide formyltransferase | 10-formyltetrahydrofolate(2-) + 5-amino-1-(5-phospho-D-ribosyl)imidazole-4-carboxamide(2-) <-> 5-formamido-1-(5-phospho-D-ribosyl)imidazole-4-carboxamide(2-) + (6S)-5,6,7,8-tetrahydrofolate | intracellular | 2.1.2.3 | Psed_1447 or Psed_5327 or Psed_3413 or Psed_5328 or MetaCyc_GHMF_1471_MONOMER or MetaCyc_GHMF_5377_MONOMER | -
5,10-Methylenetetrahydrofolate:glycine hydroxymethyltransferase | (6R)-5,10-methylenetetrahydrofolate + H2O + glycine <-> L-serine + (6S)-5,6,7,8-tetrahydrofolate | intracellular | 2.1.2.1 | Psed_1674 or Psed_2550 or Psed_2552 or Psed_3378 or MetaCyc_GHMF_1700_MONOMER or MetaCyc_GHMF_2585_MONOMER | -
S-aminomethyldihydrolipoylprotein:(6S)-tetrahydrofolate aminomethyltransferase (ammonia-forming) | NH4(+) + dihydrolipoylprotein + (6R)-5,10-methylenetetrahydrofolate <-> (6S)-5,6,7,8-tetrahydrofolate + S(8)-aminomethyldihydrolipoylprotein | intracellular | 2.1.2.10 | Psed_2552 or Psed_3378 or Psed_1674 or Psed_2550 | -
10-Formyltetrahydrofolate amidohydrolase | H2O + 10-formyltetrahydrofolate(2-) <-> H(+) + formate + (6S)-5,6,7,8-tetrahydrofolate | intracellular | 3.5.1.10 | Psed_0593 or Psed_2100 or Psed_4922 or MetaCyc_GHMF_611_MONOMER or MetaCyc_GHMF_2134_MONOMER or MetaCyc_GHMF_4969_MONOMER | -
Formate:tetrahydrofolate ligase (ADP-forming) | ATP + formate + (6S)-5,6,7,8-tetrahydrofolate <-> 10-formyltetrahydrofolate(2-) + ADP + phosphate | intracellular | 3.5.4.9, 6.3.4.3 | Psed_1447 or Psed_3413 or Psed_5327 or Psed_5328 | -
5,10-Methenyltetrahydrofolate 5-hydrolase (decyclizing) | H2O + (6R)-5,10-methenyltetrahydrofolate <-> H(+) + 10-formyltetrahydrofolate(2-) | intracellular | 3.5.4.9, 6.3.4.3 | Psed_2098 or Psed_4021 or Psed_4923 or Psed_5314 or MetaCyc_GHMF_4061_MONOMER or MetaCyc_GHMF_5364_MONOMER | -
10-Formyltetrahydrofolate:L-methionyl-tRNA N-formyltransferase | (6S)-5,6,7,8-tetrahydrofolate + N-formylmethionyl-tRNA(fMet) <-> 10-formyltetrahydrofolate(2-) + Met-tRNA(Met) | intracellular | 2.1.2.9 | Psed_3433 or Psed_3996 | -
R04326 | H2O + N(1)-(5-phospho-D-ribosyl)glycinamide(1-) + (6R)-5,10-methenyltetrahydrofolate <-> 2 H(+) + N(2)-formyl-N(1)-(5-phospho-D-ribosyl)glycinamide(2-) + (6S)-5,6,7,8-tetrahydrofolate | intracellular | 2.1.2.2 | Psed_3413 or Psed_5328 | -
5,10-Methylenetetrahydrofolate:D-alanine 2-hydroxymethyltransferase | D-alanine zwitterion + (6R)-5,10-methylenetetrahydrofolate + H2O <-> 2-methylserine zwitterion + (6S)-5,6,7,8-tetrahydrofolate | intracellular | 2.1.2.7 | Psed_1674 or Psed_2550 or Psed_2552 or Psed_3378 | -
5,10-methylenetetrahydrofolate:NAD+ oxidoreductase | (6R)-5,10-methylenetetrahydrofolate + NAD(+) <-> NADH(2-) + (6R)-5,10-methenyltetrahydrofolate | intracellular | 1.5.1.15, 1.5.1.5 | Psed_2098 or Psed_4021 or Psed_4923 or Psed_5314 or MetaCyc_GHMF_4970_MONOMER | -
5,10-methylenetetrahydrofolate:NADP+ oxidoreductase | (6R)-5,10-methylenetetrahydrofolate + NADP(+) <-> (6R)-5,10-methenyltetrahydrofolate + NADPH | intracellular | 1.5.1.5 | Psed_2098 or Psed_4021 or Psed_4923 or Psed_5314 or MetaCyc_GHMF_2132_MONOMER or MetaCyc_GHMF_4970_MONOMER | -
5-Formyltetrahydrofolate cyclo-ligase (ADP-forming) | H(+) + ATP + 5-Formyltetrahydrofolate <-> H(+) + (6R)-5,10-methenyltetrahydrofolate + ADP + phosphate | intracellular | 6.3.3.2 | Psed_0797 or Psed_4033 | -
S-Aminomethyldihydrolipoylprotein:(6S)-tetrahydrofolate aminomethyltransferase (ammonia-forming) | H2O + (6R)-5,10-methenyltetrahydrofolate <-> H(+) + 5-Formyltetrahydrofolate | intracellular | 2.1.2.10 | Psed_2552 or Psed_3378 | -

Genes: Psed_3413, Psed_5328, Psed_1447, Psed_5327, MetaCyc_GHMF_5378_MONOMER, MetaCyc_GHMF_1471_MONOMER, MetaCyc_GHMF_5377_MONOMER, Psed_4654, MetaCyc_GHMF_4697_MONOMER, Psed_1674, Psed_2550, Psed_2552, Psed_3378, MetaCyc_GHMF_1700_MONOMER, MetaCyc_GHMF_2585_MONOMER, Psed_3326, Psed_0126, Psed_2102, Psed_2107, Psed_2533, Psed_2853, Psed_3702, Psed_6440, MetaCyc_GHMF_2141_MONOMER, MetaCyc_GHMF_3362_MONOMER, Psed_0593, Psed_2100, Psed_4922, MetaCyc_GHMF_611_MONOMER, MetaCyc_GHMF_2134_MONOMER, MetaCyc_GHMF_4969_MONOMER, Psed_2104, Psed_2785, MetaCyc_GHMF_2138_MONOMER, MetaCyc_GHMF_2455_MONOMER, MetaCyc_GHMF_5395_MONOMER, MetaCyc_GHMF_2820_MONOMER, Psed_2098, Psed_4021, Psed_4923, Psed_5314, MetaCyc_GHMF_4061_MONOMER, MetaCyc_GHMF_5364_MONOMER, MetaCyc_GHMF_2132_MONOMER, MetaCyc_GHMF_4970_MONOMER, Psed_0797, Psed_4033, Psed_3433, Psed_3996